A KEGG organism pathway
Organism: Vibrio parahaemolyticus RIMD 2210633 (Prokaryotes > Bacteria > other Gammaproteobacteria > Vibrio)
The steps and any description are KEGG's general ones. This genome's genes are matched to them by orthology.

Reaction sequence 1
1. D-Fructose 6-phosphate => D-Glucosamine 6-phosphate. L-Glutamine + D-Fructose 6-phosphate <=> L-Glutamate + D-Glucosamine 6-phosphate (R00768, EC 2.6.1.16). Catalysed by glutamine---fructose-6-phosphate transaminase (isomerizing): VP0359.
2. D-Glucosamine 6-phosphate => alpha-D-Glucosamine 1-phosphate. alpha-D-Glucosamine 1-phosphate <=> D-Glucosamine 6-phosphate (R02060, EC 5.4.2.10). Catalysed by phosphoglucosamine mutase: VP2461.
3. alpha-D-Glucosamine 1-phosphate => N-Acetyl-alpha-D-glucosamine 1-phosphate. Acetyl-CoA + alpha-D-Glucosamine 1-phosphate <=> CoA + N-Acetyl-alpha-D-glucosamine 1-phosphate (R05332, EC 2.3.1.157). Catalysed by bifunctional UDP-N-acetylglucosamine pyrophosphorylase / glucosamine-1-phosphate N-acetyltransferase: VP3067.
4. N-Acetyl-alpha-D-glucosamine 1-phosphate => UDP-N-acetyl-alpha-D-glucosamine. UTP + N-Acetyl-alpha-D-glucosamine 1-phosphate <=> Diphosphate + UDP-N-acetyl-alpha-D-glucosamine (R00416, EC 2.7.7.23). Catalysed by bifunctional UDP-N-acetylglucosamine pyrophosphorylase / glucosamine-1-phosphate N-acetyltransferase: VP3067.
5. UDP-N-acetyl-alpha-D-glucosamine => UDP-N-acetyl-3-(1-carboxyvinyl)-D-glucosamine. Phosphoenolpyruvate + UDP-N-acetyl-alpha-D-glucosamine <=> UDP-N-acetyl-3-(1-carboxyvinyl)-D-glucosamine + Orthophosphate (R00660, EC 2.5.1.7). Catalysed by UDP-N-acetylglucosamine 1-carboxyvinyltransferase: VP2658.
6. UDP-N-acetyl-3-(1-carboxyvinyl)-D-glucosamine => UDP-N-acetylmuramate. UDP-N-acetylmuramate + NAD+ <=> UDP-N-acetyl-3-(1-carboxyvinyl)-D-glucosamine + NADH + H+ (R03191, EC 1.3.1.98). Catalysed by UDP-N-acetylmuramate dehydrogenase: VP2932. Alternatively: UDP-N-acetylmuramate + NADP+ <=> UDP-N-acetyl-3-(1-carboxyvinyl)-D-glucosamine + NADPH + H+ (R03192, EC 1.3.1.98). Catalysed by UDP-N-acetylmuramate dehydrogenase: VP2932.

Reaction sequence 2
1. Sedoheptulose 7-phosphate <=> D-glycero-beta-D-manno-Heptose 7-phosphate (R05645, EC 5.3.1.28). Catalysed by D-sedoheptulose 7-phosphate isomerase: VP2288.
2. D-glycero-beta-D-manno-Heptose 7-phosphate => D-glycero-beta-D-manno-Heptose 1,7-bisphosphate. ATP + D-glycero-beta-D-manno-Heptose 7-phosphate <=> ADP + D-glycero-beta-D-manno-Heptose 1,7-bisphosphate (R05646, EC 2.7.1.167). Catalysed by D-beta-D-heptose 7-phosphate kinase / D-beta-D-heptose 1-phosphate adenosyltransferase: VP0424.
3. D-glycero-beta-D-manno-Heptose 1,7-bisphosphate => D-glycero-beta-D-manno-Heptose 1-phosphate. D-glycero-beta-D-manno-Heptose 1,7-bisphosphate + H2O <=> D-glycero-beta-D-manno-Heptose 1-phosphate + Orthophosphate (R05647, EC 3.1.3.82). Catalysed by D-glycero-D-manno-heptose 1,7-bisphosphate phosphatase: VP0708.
4. D-glycero-beta-D-manno-Heptose 1-phosphate => ADP-D-glycero-beta-D-manno-heptose. ATP + D-glycero-beta-D-manno-Heptose 1-phosphate <=> Diphosphate + ADP-D-glycero-beta-D-manno-heptose (R05644, EC 2.7.7.70). Catalysed by D-beta-D-heptose 7-phosphate kinase / D-beta-D-heptose 1-phosphate adenosyltransferase: VP0424.
5. ADP-D-glycero-beta-D-manno-heptose <=> ADP-L-glycero-beta-D-manno-heptose (R05176, EC 5.1.3.20). Catalysed by ADP-L-glycero-D-manno-heptose 6-epimerase: VP0214.

Reaction sequence 3
1. D-Glucose 1-phosphate => dTDP-glucose. dTTP + D-Glucose 1-phosphate <=> Diphosphate + dTDP-glucose (R02328, EC 2.7.7.24). Catalysed by glucose-1-phosphate thymidylyltransferase: VP0223.
2. dTDP-glucose => dTDP-4-oxo-6-deoxy-D-glucose. dTDP-glucose <=> dTDP-4-oxo-6-deoxy-D-glucose + H2O (R06513, EC 4.2.1.46). Catalysed by dTDP-glucose 4,6-dehydratase: dTDP-glucose 4 (VP0222).
3. dTDP-4-oxo-6-deoxy-D-glucose <=> dTDP-4-dehydro-beta-L-rhamnose (R06514, EC 5.1.3.13). Catalysed by dTDP-4-dehydrorhamnose 3,5-epimerase: dTDP-4-dehydrorhamnose 3 (VP0229).
4. dTDP-4-dehydro-beta-L-rhamnose => dTDP-L-rhamnose. dTDP-L-rhamnose + NADP+ <=> dTDP-4-dehydro-beta-L-rhamnose + NADPH + H+ (R02777, EC 1.1.1.133). Catalysed by dTDP-4-dehydrorhamnose reductase: dTDP-4-dehydrorhamnose reductase (VP0224).

Reaction sequence 4
1. alpha-D-Galactose => alpha-D-Galactose 1-phosphate. ATP + alpha-D-Galactose <=> ADP + alpha-D-Galactose 1-phosphate (R01092, EC 2.7.1.6). Catalysed by galactokinase: VP2398.
2. alpha-D-Galactose 1-phosphate => UDP-alpha-D-galactose. UDP-glucose + alpha-D-Galactose 1-phosphate <=> D-Glucose 1-phosphate + UDP-alpha-D-galactose (R00955, EC 2.7.7.12). Catalysed by UDPglucose--hexose-1-phosphate uridylyltransferase: VP2399.

Reaction sequence 5
1. UDP-glucose => UDP-glucuronate. UDP-glucose + H2O + 2 NAD+ <=> UDP-glucuronate + 2 NADH + 2 H+ (R00286, EC 1.1.1.22). Catalysed by UDPglucose 6-dehydrogenase: VP0236.
2. UDP-glucuronate <=> UDP-D-galacturonate (R01385, EC 5.1.3.6). Catalysed by UDP-glucuronate 4-epimerase: VP2023.

Reaction sequence 6 (genes listed for only part of it)
1. UDP-N-acetyl-alpha-D-glucosamine => UDP-2-acetamido-2,6-dideoxy-beta-L-arabino-hexos-4-ulose. UDP-N-acetyl-alpha-D-glucosamine <=> UDP-2-acetamido-2,6-dideoxy-beta-L-arabino-hexos-4-ulose + H2O (R09697, EC 4.2.1.115). Catalysed by UDP-N-acetylglucosamine 4,6-dehydratase: VP0197.
2. UDP-2-acetamido-2,6-dideoxy-beta-L-arabino-hexos-4-ulose => UDP-4-amino-4,6-dideoxy-N-acetyl-beta-L-idosamine. UDP-2-acetamido-2,6-dideoxy-beta-L-arabino-hexos-4-ulose + L-Glutamate <=> UDP-4-amino-4,6-dideoxy-N-acetyl-beta-L-idosamine + 2-Oxoglutarate (R12606, EC 2.6.1.-). Catalysed by UDP-4-amino-4,6-dideoxy-N-acetyl-beta-L-idosamine transaminase / UDP-N-acetylbacillosamine transaminase: VP0198.
3. UDP-4-amino-4,6-dideoxy-N-acetyl-beta-L-idosamine => UDP-2,4-diacetamido-2,4,6-trideoxy-beta-L-idose. UDP-4-amino-4,6-dideoxy-N-acetyl-beta-L-idosamine + Acetyl-CoA <=> UDP-2,4-diacetamido-2,4,6-trideoxy-beta-L-idose + CoA (R12561, EC 2.3.1.-). Catalysed by UDP-4-amino-4,6-dideoxy-N-acetyl-beta-L-idosamine acetyltransferase: VP0201.
4. UDP-2,4-diacetamido-2,4,6-trideoxy-beta-L-idose <=> UDP-2,4-diacetamido-2,4,6-trideoxy-beta-L-gulose (R12563, EC 5.1.3.-). Catalysed by UDP-2,4-diacetamido-2,4,6-trideoxy-beta-L-idose 2-epimerase: VP0199.
5. UDP-2,4-diacetamido-2,4,6-trideoxy-beta-L-gulose => 2,4-Diacetamido-2,4,6-trideoxy-beta-L-gulose. UDP-2,4-diacetamido-2,4,6-trideoxy-beta-L-gulose + H2O <=> 2,4-Diacetamido-2,4,6-trideoxy-beta-L-gulose + UDP (R12564, EC 3.6.1.-). Catalysed by UDP-2,4-diacetamido-2,4,6-trideoxy-beta-L-gulopyranose hydrolase / UDP-2-acetamido-4-(D-alanylamino)-2,4,6-trideoxy-alpha-D-mannopyranose hydrolase: VP0202.
6. 2,4-Diacetamido-2,4,6-trideoxy-beta-L-gulose => 5,7-Diacetamido-3,5,7,9-tetradeoxy-L-glycero-D-galacto-non-2-ulosonic acid. 2,4-Diacetamido-2,4,6-trideoxy-beta-L-gulose + Phosphoenolpyruvate + H2O <=> 5,7-Diacetamido-3,5,7,9-tetradeoxy-L-glycero-D-galacto-non-2-ulosonic acid + Orthophosphate (R12565, EC 2.5.1.-). Catalysed by 2,4-diacetamido-2,4,6-trideoxy-beta-L-gulose transferase: VP0200.
7. 5,7-Diacetamido-3,5,7,9-tetradeoxy-L-glycero-D-galacto-non-2-ulosonic acid => CMP-5,7-diacetamido-3,5,7,9-tetradeoxy-L-glycero-D-galacto-non-2-ulosonic acid. Reaction R12568. No gene is listed for this step.

Reaction sequence 7 (genes listed for only part of it)
1. D-Ribulose 5-phosphate => D-Arabinose 5-phosphate. D-Arabinose 5-phosphate <=> D-Ribulose 5-phosphate (R01530, EC 5.3.1.13). Catalysed by arabinose-5-phosphate isomerase: VP2666.
2. D-Arabinose 5-phosphate => 3-Deoxy-D-manno-octulosonate 8-phosphate. 3-Deoxy-D-manno-octulosonate 8-phosphate + Orthophosphate <=> Phosphoenolpyruvate + D-Arabinose 5-phosphate + H2O (R03254, EC 2.5.1.55). Catalysed by 2-dehydro-3-deoxyphosphooctonate aldolase (KDO 8-P synthase): VP0747.
3. 3-Deoxy-D-manno-octulosonate 8-phosphate => 3-Deoxy-D-manno-octulosonate. Reaction R03350. No gene is listed for this step.
4. 3-Deoxy-D-manno-octulosonate => CMP-3-deoxy-D-manno-octulosonate. CTP + 3-Deoxy-D-manno-octulosonate <=> Diphosphate + CMP-3-deoxy-D-manno-octulosonate (R03351, EC 2.7.7.38). Catalysed by 3-deoxy-manno-octulosonate cytidylyltransferase (CMP-KDO synthetase): VP0984.

Reaction sequence 8 (genes listed for only part of it)
1. alpha-D-Glucose => alpha-D-Glucose 6-phosphate. Reaction R01786 or R02189. No gene is listed for this step.
2. alpha-D-Glucose 6-phosphate => D-Glucose 1-phosphate. D-Glucose 1-phosphate <=> alpha-D-Glucose 6-phosphate (R00959, EC 5.4.2.2). Catalysed by phosphoglucomutase: VP0839.
3. D-Glucose 1-phosphate => UDP-glucose. UTP + D-Glucose 1-phosphate <=> Diphosphate + UDP-glucose (R00289, EC 2.7.7.9). Catalysed by UTP--glucose-1-phosphate uridylyltransferase: VP0237, VP2711.

Reaction sequence 9 (genes listed for only part of it)
1. Sedoheptulose 7-phosphate <=> D-glycero-alpha-D-manno-Heptose 7-phosphate (R09769, EC 5.3.1.28). Catalysed by D-sedoheptulose 7-phosphate isomerase: VP2288.
2. D-glycero-alpha-D-manno-Heptose 7-phosphate => D-glycero-alpha-D-manno-Heptose 1,7-bisphosphate. Reaction R09770. No gene is listed for this step.
3. D-glycero-alpha-D-manno-Heptose 1,7-bisphosphate => D-glycero-alpha-D-manno-Heptose 1-phosphate. D-glycero-alpha-D-manno-Heptose 1,7-bisphosphate + H2O <=> D-glycero-alpha-D-manno-Heptose 1-phosphate + Orthophosphate (R09771, EC 3.1.3.83). Catalysed by D-glycero-D-manno-heptose 1,7-bisphosphate phosphatase: VP0708.
4. D-glycero-alpha-D-manno-Heptose 1-phosphate => GDP-D-glycero-alpha-D-manno-heptose. Reaction R09772. No gene is listed for this step.

Reaction sequence 10 (genes listed for only part of it)
1. D-Fructose 6-phosphate <=> D-Mannose 6-phosphate. D-Mannose 6-phosphate <=> D-Fructose 6-phosphate (R00772, EC 5.3.1.8). Catalysed by mannose-6-phosphate isomerase: VPA0967, VPA1425.
2. D-Mannose 6-phosphate <=> D-Mannose 1-phosphate (R01818, EC 5.4.2.8). Catalysed by phosphomannomutase: VPA0535.
3. D-Mannose 1-phosphate => GDP-mannose. Reaction R00885. No gene is listed for this step.

Further reactions
- UDP-N-acetyl-alpha-D-glucosamine => UDP-2-acetamido-4-dehydro-2,6-dideoxyglucose. UDP-N-acetyl-alpha-D-glucosamine <=> UDP-2-acetamido-4-dehydro-2,6-dideoxyglucose + H2O (R10266, EC 4.2.1.135). Catalysed by UDP-N-acetylglucosamine 4,6-dehydratase: VP0235; UDP-N-acetylglucosamine 4,6-dehydratase: VP0197.
- UDP-2-acetamido-4-dehydro-2,6-dideoxyglucose => UDP-2-acetamido-4-amino-2,4,6-trideoxy-alpha-D-glucose. UDP-2-acetamido-4-amino-2,4,6-trideoxy-alpha-D-glucose + 2-Oxoglutarate <=> UDP-2-acetamido-4-dehydro-2,6-dideoxyglucose + L-Glutamate (R04529, EC 2.6.1.34). Catalysed by UDP-4-amino-4,6-dideoxy-N-acetyl-beta-L-idosamine transaminase / UDP-N-acetylbacillosamine transaminase: VP0198.
- UDP-2-acetamido-4-(D-alanylamino)-2,4,6-trideoxy-alpha-D-mannopyranose => 2-Acetamido-4-(D-alanylamino)-2,4,6-trideoxy-D-mannopyranose. UDP-2-acetamido-4-(D-alanylamino)-2,4,6-trideoxy-alpha-D-mannopyranose + H2O <=> 2-Acetamido-4-(D-alanylamino)-2,4,6-trideoxy-D-mannopyranose + UDP (R12559, EC 3.6.1.-). Catalysed by UDP-2,4-diacetamido-2,4,6-trideoxy-beta-L-gulopyranose hydrolase / UDP-2-acetamido-4-(D-alanylamino)-2,4,6-trideoxy-alpha-D-mannopyranose hydrolase: VP0202.
- 1,6-Anhydro-N-acetyl-beta-muramate => N-Acetylmuramic acid 6-phosphate. ATP + 1,6-Anhydro-N-acetyl-beta-muramate + H2O <=> ADP + N-Acetylmuramic acid 6-phosphate (R12755, EC 2.7.1.170). Catalysed by anhydro-N-acetylmuramic acid kinase: VP0544.
- UDP-glucose <=> UDP-alpha-D-galactose (R00291, EC 5.1.3.2). Catalysed by UDP-glucose 4-epimerase: VP2400, VPA0879.
- D-Glucose 1-phosphate => ADP-glucose. ATP + D-Glucose 1-phosphate <=> Diphosphate + ADP-glucose (R00948, EC 2.7.7.27). Catalysed by glucose-1-phosphate adenylyltransferase: VP1023, VPA0833.
- alpha-D-Glucose 6-phosphate <=> D-Fructose 6-phosphate (R13199, EC 5.3.1.9). Catalysed by glucose-6-phosphate isomerase: VP2731.

This pathway is Biosynthesis of nucleotide sugars - Vibrio parahaemolyticus RIMD 2210633.
KEGG pathway vpa01250
Class: Pathway map

Modules complete in this genome
- ADP-LDmanHep biosynthesis, sedoheptulose-7P => ADP-LDmanHep (M00064)
- UDP-Gal biosynthesis, Gal => UDP-Gal (M00554)
- dTDP-L-Rha biosynthesis, Glc-1P => dTDP-L-Rha (M00793)
- UDP-GlcNAc biosynthesis, prokaryotes, Fru-6P => UDP-GlcNAc (M00909)
- UDP-MurNAc biosynthesis, Fru-6P => UDP-MurNAc (M00995)
- UDP-GlcA/GalA biosynthesis, UDP-Glc => UDP-GlcA => UDP-GalA (M00999)
